One subsystem of GCA_001729785.1 (dienerlab/2026_strain_course), a genome-scale metabolic model of an organism or community that the file does not name: 8 reactions and 8 genes.

reaction | equation | compartment | EC | gene rule | PMID
L-Glutamate 5-semialdehyde:NAD+ oxidoreductase | H2O + NAD + L-Glutamate5-semialdehyde => 2 H+ + NADH + L-Glutamate | cytosol | 1.2.1.88 | CP017183_1_1517 or CP017183_1_2067 or CP017183_1_2127 or CP017183_1_3573 or CP017183_1_3857 or CP017183_1_4143 or CP017183_1_582 | -
L-glutamate 5-semialdehyde dehydratase (spontaneous) | L-Glutamate5-semialdehyde => H2O + H+ + 1-Pyrroline-5-carboxylate | cytosol | - | - | -
(S)-1-pyrroline-5-carboxylate:NAD+ oxidoreductase | 2 H2O + NAD + 1-Pyrroline-5-carboxylate => H+ + NADH + L-Glutamate | cytosol | 1.2.1.88 | CP017183_1_1517 or CP017183_1_2067 or CP017183_1_2127 or CP017183_1_3573 or CP017183_1_3857 or CP017183_1_4143 or CP017183_1_582 | -
(S)-1-pyrroline-5-carboxylate:NADP+ oxidoreductase | 2 H2O + NADP + 1-Pyrroline-5-carboxylate => H+ + NADPH + L-Glutamate | cytosol | 1.2.1.88 | CP017183_1_1517 or CP017183_1_2067 or CP017183_1_2127 or CP017183_1_3573 or CP017183_1_3857 or CP017183_1_4143 or CP017183_1_582 | -
L-1-Pyrroline-3-hydroxy-5-carboxylate:NAD+ oxidoreductase | 2 H2O + NAD + 3-Hydroxy-L-1-pyrroline-5-carboxylate <=> H+ + NADH + 4-Hydroxy-L-glutamate | cytosol | 1.2.1.88 | CP017183_1_1517 or CP017183_1_2067 or CP017183_1_2127 or CP017183_1_3573 or CP017183_1_3857 or CP017183_1_4143 or CP017183_1_582 | -
L-1-Pyrroline-3-hydroxy-5-carboxylate:NADP+ oxidoreductase | 2 H2O + NADP + 3-Hydroxy-L-1-pyrroline-5-carboxylate <=> H+ + NADPH + 4-Hydroxy-L-glutamate | cytosol | 1.2.1.88 | CP017183_1_1517 or CP017183_1_2067 or CP017183_1_2127 or CP017183_1_3573 or CP017183_1_3857 or CP017183_1_4143 or CP017183_1_582 | -
L-erythro-4-Hydroxyglutamate:NAD+ oxidoreductase | 2 H+ + NADH + 4-Hydroxy-L-glutamate <=> H2O + NAD + L-4-Hydroxyglutamatesemialdehyde | cytosol | 1.2.1.88 | CP017183_1_1517 or CP017183_1_2067 or CP017183_1_2127 or CP017183_1_3573 or CP017183_1_3857 or CP017183_1_4143 or CP017183_1_582 | -
proline oxidase | L-Proline + Ubiquinone-8 => H+ + 1-Pyrroline-5-carboxylate + Ubiquinol-8 | cytosol | 1.5.5.2 | CP017183_1_1517 or CP017183_1_902 | -

Genes: CP017183_1_1517, CP017183_1_2067, CP017183_1_2127, CP017183_1_3573, CP017183_1_3857, CP017183_1_4143, CP017183_1_582, CP017183_1_902

Subsystem: L-proline degradation I